siroheme biosynthesis in an organism or community that the file does not name
Subsystem of BPE_RA9 (Devlin-Moyer/macaw), a genome-scale metabolic model of an organism or community that the file does not name. It holds 4 reactions and 1 gene.

1. uroporphyrin-III (C2)-methyltransferase;uroporphyrinogen-III (C2)-methyltransferase;uroporphyrinogen-III C-methyltransferase;S-adenosyl-L-methionine:uroporphyrinogen-III C-methyltransferase
   S-adenosyl-L-methionine + uroporphyrinogen-III → S-adenosyl-L-homocysteine + precorrin-1 + H+  (system)
   Genes: BP1055

2. S-adenosyl-L-methionine:precorrin-1 C-methyltransferase;uroporphyrinogen-III (C7)-methyltransferase;uroporphyrin-III (C7)-methyltransferase
   precorrin-1 + S-adenosyl-L-methionine → S-adenosyl-L-homocysteine + precorrin-2  (system)
   Genes: BP1055

3. precorrin-2 dehydrogenase, EC 1.3.1.76
   precorrin-2 + NAD+ → NADH + 2 H+ + sirohydrochlorin  (system)
   Genes: BP1055

4. sirohydrochlorin ferrochelatase, EC 4.99.1.4
   Fe2+ + sirohydrochlorin → 2 H+ + siroheme  (system)
   Genes: BP1055